Histidine metabolism in Trabulsiella guamensis ATCC 49490
Subsystem of AGORA 1.03 Trabulsiella guamensis ATCC 49490, a genome-scale metabolic model of Trabulsiella guamensis ATCC 49490. It holds 18 reactions and 18 genes.

reaction | equation | compartment | EC | gene rule | PMID
ATPPRT: ATP phosphoribosyltransferase | ATP + 5-Phospho-alpha-D-ribose 1-diphosphate -> Diphosphate + 1-(5-Phosphoribosyl)-ATP | cytosol | 2.4.2.17 | g.244739.CDS.4472 | -
PRATPP: phosphoribosyl-ATP pyrophosphatase | H2O + 1-(5-Phosphoribosyl)-ATP -> H+ + Diphosphate + 1-(5-Phosphoribosyl)-AMP | cytosol | 3.6.1.31 | g.244739.CDS.4321 and g.244739.CDS.4321 | -
PRAMPC: phosphoribosyl-AMP cyclohydrolase | H2O + 1-(5-Phosphoribosyl)-AMP -> 1-(5-Phosphoribosyl)-5-[(5-phosphoribosylamino)methylideneamino]imidazole-4-carboxamide | cytosol | 3.5.4.19 | g.244739.CDS.4321 and g.244739.CDS.4321 | -
PRMICI: 1-(5-phosphoribosyl)-5-[(5-phosphoribosylamino)methylideneamino)imidazole-4-carboxamide isomerase | 1-(5-Phosphoribosyl)-5-[(5-phosphoribosylamino)methylideneamino]imidazole-4-carboxamide <-> 5-[(5-phospho-1-deoxyribulos-1-ylamino)methylideneamino]-1-(5-phosphoribosyl)imidazole-4-carboxamide | cytosol | 5.3.1.16 | g.244739.CDS.4513 | -
IG3PS: Imidazole-glycerol-3-phosphate synthase | L-glutamine + 5-[(5-phospho-1-deoxyribulos-1-ylamino)methylideneamino]-1-(5-phosphoribosyl)imidazole-4-carboxamide -> 5-Amino-1-(5-Phospho-D-ribosyl)imidazole-4-carboxamide + D-erythro-1-(Imidazol-4-yl)glycerol 3-phosphate + L-glutamate(1-) + H+ | cytosol | 2.4.2.-, 4.1.3.-, 4.3.2. | g.244739.CDS.4131 and g.244739.CDS.4605 | -
IGPDH: imidazoleglycerol-phosphate dehydratase | D-erythro-1-(Imidazol-4-yl)glycerol 3-phosphate -> H2O + 3-(Imidazol-4-yl)-2-oxopropyl phosphate | cytosol | 4.2.1.19 | g.244739.CDS.4050 or g.244739.CDS.4493 | -
HSTPTr: Histidinol-phosphate aminotransferase (EC 2.6.1.9) | 2-Oxoglutarate + L-Histidinol phosphate <-> L-glutamate(1-) + 3-(Imidazol-4-yl)-2-oxopropyl phosphate | cytosol | 2.6.1.9 | g.244739.CDS.4316 and unknown gene | -
HISTP: histidinol-phosphatase | H2O + L-Histidinol phosphate -> L-Histidinol + phosphate | cytosol | 3.1.3.15 | g.244739.CDS.4050 | -
HISTD: histidinol dehydrogenase | H2O + L-Histidinol + 2 NAD+ -> 3 H+ + L-histidine + 2 NADH | cytosol | 1.1.1.23 | g.244739.CDS.4208 | -
HISD: Histidase | L-histidine -> Ammonium + Urocanate | cytosol | - | g.244739.CDS.3785 | -
URCN: Urocanase | H2O + Urocanate -> 4-Imidazolone-5-propanoate | cytosol | 4.2.1.49 | g.244739.CDS.3878 | -
IZPN: Imidazolonepropionase | 4-Imidazolone-5-propanoate + H2O -> N-Formimidoyl-L-glutamate + H+ | cytosol | 3.5.2, 3.5.2.7 | g.244739.CDS.3328 | -
FGLU: formimidoylglutamase | N-Formimidoyl-L-glutamate + H2O + H+ -> Formamide + L-glutamate(1-) | cytosol | 3.5.3.8 | g.244739.CDS.3193 or g.244739.CDS.3271 | -
HISDC: Histidine Decarboxylase | H+ + L-histidine -> CO2 + histamium | cytosol | 4.1.1.22, 4.1.1.28 | g.244739.CDS.3290 | -
HISTDOX: L-histidinol:NAD+ oxidoreductase | L-Histidinol + NAD+ <-> H+ + L-Histidinal + NADH | cytosol | - | g.244739.CDS.4208 or g.244739.CDS.4208 | -
HISTLOX: L-histidinal:NAD+ oxidoreductase | H2O + L-Histidinal + NAD+ -> 2 H+ + L-histidine + NADH | cytosol | - | g.244739.CDS.4208 or g.244739.CDS.4208 | -
IMACTD: Imidazole Acetaldeyde Dehydrogenase | H2O + imidazole-4-acetaldehyde + NAD+ -> 2 H+ + imidazol-4-ylacetate + NADH | cytosol | 1.2.1.3 | g.244739.CDS.4402 | -
INHINDH: iad[c] amidohydrolase | H2O + Indole-3-acetamide -> indole-3-acetate + Ammonium | cytosol | - | g.244739.CDS.1322 or g.244739.CDS.3250 | -

Genes: g.244739.CDS.4472, g.244739.CDS.3193, g.244739.CDS.3271, g.244739.CDS.3785, g.244739.CDS.3290, g.244739.CDS.4208, g.244739.CDS.4050, g.244739.CDS.4316, g.244739.CDS.4131, g.244739.CDS.4605, g.244739.CDS.4493, g.244739.CDS.4402, g.244739.CDS.1322, g.244739.CDS.3250, g.244739.CDS.3328, g.244739.CDS.4321, g.244739.CDS.4513, g.244739.CDS.3878